One subsystem of 1950698.0 (lanl/friendlyNets), a genome-scale metabolic model of Bacteroidales bacterium UBA6428: 4 reactions and 2 genes.
The model file names no subsystems; reactions are grouped by the subsystem or pathway that their identifiers have in BiGG, VMH, KEGG or MetaCyc, so a group may be only a fragment of its pathway.

1. rxn46365_c0, EC 6.3.2.29
   [L-4-(L-arginin-2-N-yl)aspartate]3 + ATP + L-Aspartate <=> cyanophycin primer-L-aspartate + ADP + Phosphate + H+  (cytosol)
   Genes: MDA3822456.1

2. rxn46344_c0, EC 6.3.2.30
   ATP + L-Arginine + cyanophycin primer-L-aspartate <=> ADP + Phosphate + [L-4-(L-arginin-2-N-yl)aspartic acid]n  (cytosol)
   Genes: MDA3822456.1

3. CphA (ambiguous), EC 6.3.2.29
   [L-4-(L-arginin-2-N-yl)aspartic acid]n + ATP + L-Aspartate <=> Cyanophycin-aspartate + ADP + Phosphate  (cytosol)
   Genes: MDA3822456.1

4. rxn42177_c0, EC 3.4.15.6
   H2O + [L-4-(L-arginin-2-N-yl)aspartic acid]n <=> (2S)-2-{[(3S)-3-azaniumyl-3-carboxylatopropanoyl]amino}-5-{[azaniumyl(imino)methyl]amino}pentanoate  (cytosol)
   Genes: MDA3822455.1

Genes: MDA3822456.1, MDA3822455.1

Subsystem: cyanophycin metabolism